ethylene glycol biosynthesis (engineered) in an organism or community that the file does not name
Subsystem of GCA_000011065.1 (dienerlab/2026_strain_course), a genome-scale metabolic model of an organism or community that the file does not name. It holds 5 reactions and 4 genes.

reaction | equation | compartment | EC | gene rule | PMID
rxn00536_c0: Ethanol:NADP+ oxidoreductase | NADP + Ethanol ⇌ H+ + NADPH + Acetaldehyde | cytosol | 1.1.1.2 | AE015928_1_2733 or AE015928_1_3869 or AE015928_1_544 | -
rxn00765_c0: Glycerol:NADP+ oxidoreductase | NADP + Glycerol ⇌ H+ + NADPH + D-Glyceraldehyde | cytosol | 1.1.1.21 | AE015928_1_1419 or AE015928_1_2733 or AE015928_1_3869 or AE015928_1_544 | -
rxn01609_c0: (R)-Mevalonate:NADP+ oxidoreductase | NADPH + Mevaldate → NADP + Mevalonic acid | cytosol | 1.1.1.2 | AE015928_1_2733 or AE015928_1_3869 or AE015928_1_544 | -
rxn01939_c0: indole-3-ethanol:NADP+ oxidoreductase | NADP + Tryptophol ⇌ H+ + NADPH + Indoleacetaldehyde | cytosol | 1.1.1.2 | AE015928_1_2733 or AE015928_1_3869 or AE015928_1_544 | -
rxn03546_c0: 6-Hydroxyhexanoate:NADP+ oxidoreductase | NADP + 6-Hydroxyhexanoate ⇌ H+ + NADPH + 6-Oxohexanoate | cytosol | 1.1.1.2 | AE015928_1_2733 or AE015928_1_3869 or AE015928_1_544 | -